A KEGG organism pathway
Organism: Bifidobacterium adolescentis BBMN23 (Prokaryotes > Bacteria > Actinomycetota > Bifidobacterium)
Genes are placed on KEGG's reference pathway by orthology. The organism may not use every step.
Only part of this genome's gene assignments is listed here.

Reaction sequence 1
Step 1: D-Galactose <=> alpha-D-Galactose (R10619, EC 5.1.3.3). Catalysed by aldose 1-epimerase: BBMN23_1227.
Step 2: alpha-D-Galactose => alpha-D-Galactose 1-phosphate. ATP + alpha-D-Galactose <=> ADP + alpha-D-Galactose 1-phosphate (R01092, EC 2.7.1.6). Catalysed by galactokinase: BBMN23_1450.
Step 3: alpha-D-Galactose 1-phosphate + UDP-glucose <=> UDP-alpha-D-galactose + D-Glucose 1-phosphate. UDP-glucose + alpha-D-Galactose 1-phosphate <=> D-Glucose 1-phosphate + UDP-alpha-D-galactose (R00955, EC 2.7.7.12). Catalysed by UDPglucose--hexose-1-phosphate uridylyltransferase: BBMN23_1451.
Step 4: UDP-alpha-D-galactose <=> UDP-glucose. UDP-glucose <=> UDP-alpha-D-galactose (R00291, EC 5.1.3.2). Catalysed by UDP-glucose 4-epimerase: BBMN23_0423.

Further reactions
UDP-alpha-D-galactose <=> UDP-alpha-D-galactofuranose (R00505, EC 5.4.99.9). Catalysed by UDP-galactopyranose mutase: BBMN23_0181.
D-Galactose <=> D-Tagatose (R13545, EC 5.3.1.4). Catalysed by L-arabinose isomerase: BBMN23_1518.
Lactose => alpha-D-Glucose + D-Galactose. Lactose + H2O <=> alpha-D-Glucose + D-Galactose (R01678, EC 3.2.1.23). Catalysed by beta-galactosidase: BBMN23_1756.
Galactan => D-Galactose. Galactan + H2O <=> D-Galactose + Galactan (R01105, EC 3.2.1.23). Catalysed by beta-galactosidase: BBMN23_1756; beta-galactosidase: BBMN23_0472, BBMN23_1384, BBMN23_1510.
alpha-D-Galactosyl-(1->3)-1D-myo-inositol <=> D-Galactose + myo-Inositol. alpha-D-Galactosyl-(1->3)-1D-myo-inositol + H2O <=> myo-Inositol + D-Galactose (R01194, EC 3.2.1.22). Catalysed by alpha-galactosidase: BBMN23_1680, BBMN23_1748.
Raffinose => Sucrose. Raffinose + H2O <=> D-Galactose + Sucrose (R01103, EC 3.2.1.22). Catalysed by alpha-galactosidase: BBMN23_1680, BBMN23_1748.
Sucrose => D-Glucose + D-Fructose. Sucrose + H2O <=> D-Fructose + D-Glucose (R00801, EC 3.2.1.10, 3.2.1.20, 3.2.1.26). Catalysed by oligo-1,6-glucosidase: BBMN23_1743, BBMN23_1781; alpha-glucosidase: BBMN23_0491, BBMN23_1728, BBMN23_1730; beta-fructofuranosidase: beta-fructofuranosidase (BBMN23_1317), BBMN23_1444.
Raffinose => Melibiose. Raffinose + H2O <=> Melibiose + D-Fructose (R02410, EC 3.2.1.26). Catalysed by beta-fructofuranosidase: beta-fructofuranosidase, BBMN23_1444.
Melibiose => D-Galactose + D-Glucose. Melibiose + H2O <=> D-Galactose + D-Glucose (R01101, EC 3.2.1.22). Catalysed by alpha-galactosidase: BBMN23_1680, BBMN23_1748.
Stachyose => D-Galactose + Raffinose. Stachyose + H2O <=> Raffinose + D-Galactose (R03634, EC 3.2.1.22). Catalysed by alpha-galactosidase: BBMN23_1680, BBMN23_1748.
Stachyose => D-Gal alpha 1->6D-Gal alpha 1->6D-Glucose. Stachyose + H2O <=> D-Gal alpha 1->6D-Gal alpha 1->6D-Glucose + D-Fructose (R03635, EC 3.2.1.26). Catalysed by beta-fructofuranosidase: beta-fructofuranosidase, BBMN23_1444.
D-Gal alpha 1->6D-Gal alpha 1->6D-Glucose => Melibiose + D-Galactose. D-Gal alpha 1->6D-Gal alpha 1->6D-Glucose + H2O <=> D-Galactose + Melibiose (R05549, EC 3.2.1.22). Catalysed by alpha-galactosidase: BBMN23_1680, BBMN23_1748.
D-Glucose 1-phosphate <=> UDP-glucose. UTP + D-Glucose 1-phosphate <=> Diphosphate + UDP-glucose (R00289, EC 2.7.7.9). Catalysed by UTP--glucose-1-phosphate uridylyltransferase: BBMN23_0944.
D-Glucose 1-phosphate <=> alpha-D-Glucose 6-phosphate (R00959, EC 5.4.2.2). Catalysed by phosphoglucomutase: BBMN23_0395.
3-beta-D-Galactosyl-sn-glycerol <=> Glycerol + D-Galactose. 3-beta-D-Galactosyl-sn-glycerol + H2O <=> D-Galactose + Glycerol (R01104, EC 3.2.1.22). Catalysed by alpha-galactosidase: BBMN23_1680, BBMN23_1748.
Epimelibiose <=> D-Mannose + D-Galactose. Epimelibiose + H2O <=> D-Mannose + D-Galactose (R01329, EC 3.2.1.22). Catalysed by alpha-galactosidase: BBMN23_1680, BBMN23_1748.
Melibiitol <=> D-Sorbitol + D-Galactose. Melibiitol + H2O <=> D-Sorbitol + D-Galactose (R02926, EC 3.2.1.22). Catalysed by alpha-galactosidase: BBMN23_1680, BBMN23_1748.

This pathway is Galactose metabolism - Bifidobacterium adolescentis BBMN23.
KEGG pathway bado00052
Class: Metabolism > Carbohydrate metabolism

Modules complete in this genome
Galactose degradation, Leloir pathway, galactose => alpha-D-glucose-1P (M00632)
UDP-Gal biosynthesis, Gal => UDP-Gal (M00554)
UDP-Galf biosynthesis, UDP-Glc => UDP-Galf (M01004)
